One subsystem of ecModel (SysBioChalmers/EnzymeConstrained_humanModels), a genome-scale metabolic model of Homo sapiens: 43 reactions and 13 genes.

- (13Z)-docosenoyl-CoA + FAD → pmet_HMR_3218 in the mitochondria. (arm), encoded by ACADVL or ACADM or ACAD9.
- 6.825e-06 prot_P49748 [extracellular] + pmet_HMR_3218 [mitochondria] → FADH2 [mitochondria] + trans,cis-2,13-docosadienoyl-CoA [mitochondria]. (No1), encoded by ACADVL.
- H2O [mitochondria] + trans,cis-2,13-docosadienoyl-CoA [mitochondria] + 4.9017e-08 prot_P30084 [extracellular] + 4.9017e-08 prot_P40939 [extracellular] + 4.9017e-08 prot_Q08426 [extracellular] → 3(S)-hydroxy-13-cis-docosenoyl-CoA [mitochondria]. (No1), encoded by HADHA and EHHADH and ECHS1.
- 3(S)-hydroxy-13-cis-docosenoyl-CoA [mitochondria] + NAD+ [mitochondria] + 1.5288e-07 prot_P40939 [extracellular] + 1.5288e-07 prot_Q16836 [extracellular] + 1.5288e-07 prot_Q99714 [extracellular] → 3-oxo-13cis-docosenoyl-CoA [mitochondria] + H+ [mitochondria] + NADH [mitochondria]. (No1), encoded by HSD17B10 and HADHA and HADH.
- 3-oxo-13cis-docosenoyl-CoA [mitochondria] + CoA [mitochondria] + 1.8769e-05 prot_P40939 [extracellular] + 1.8769e-05 prot_P42765 [extracellular] + 1.8769e-05 prot_P55084 [extracellular] → (11Z)-eicosenoyl-CoA [mitochondria] + acetyl-CoA [mitochondria]. (No1), encoded by HADHA and HADHB and ACAA2.
- (11Z)-eicosenoyl-CoA + FAD → pmet_HMR_3222 in the mitochondria. (arm), encoded by ACADVL or ACADM or ACAD9.
- 6.825e-06 prot_P49748 [extracellular] + pmet_HMR_3222 [mitochondria] → FADH2 [mitochondria] + trans,cis-2,11-eicosadienoyl-CoA [mitochondria]. (No1), encoded by ACADVL.
- H2O [mitochondria] + trans,cis-2,11-eicosadienoyl-CoA [mitochondria] + 4.9017e-08 prot_P30084 [extracellular] + 4.9017e-08 prot_P40939 [extracellular] + 4.9017e-08 prot_Q08426 [extracellular] → 3(S)-hydroxy-11-cis-eicosenoyl-CoA [mitochondria]. (No1), encoded by HADHA and EHHADH and ECHS1.
- 3(S)-hydroxy-11-cis-eicosenoyl-CoA [mitochondria] + NAD+ [mitochondria] + 1.5288e-07 prot_P40939 [extracellular] + 1.5288e-07 prot_Q16836 [extracellular] + 1.5288e-07 prot_Q99714 [extracellular] → 3-oxo-11-cis-eicosenoyl-CoA [mitochondria] + H+ [mitochondria] + NADH [mitochondria]. (No1), encoded by HSD17B10 and HADHA and HADH.
- 3-oxo-11-cis-eicosenoyl-CoA [mitochondria] + CoA [mitochondria] + 1.8769e-05 prot_P40939 [extracellular] + 1.8769e-05 prot_P42765 [extracellular] + 1.8769e-05 prot_P55084 [extracellular] → acetyl-CoA [mitochondria] + oleoyl-CoA [mitochondria]. (No1), encoded by HADHA and HADHB and ACAA2.
- FAD + oleoyl-CoA → pmet_HMR_3226 in the mitochondria. (arm), encoded by ACADVL or ACADM or ACAD9.
- 6.825e-06 prot_P49748 [extracellular] + pmet_HMR_3226 [mitochondria] → FADH2 [mitochondria] + trans,cis-octadeca-2,9-dienoyl-CoA [mitochondria]. (No1), encoded by ACADVL.
- H2O [mitochondria] + trans,cis-octadeca-2,9-dienoyl-CoA [mitochondria] + 4.9017e-08 prot_P30084 [extracellular] + 4.9017e-08 prot_P40939 [extracellular] + 4.9017e-08 prot_Q08426 [extracellular] → (S)-3-hydroxyoleyleoyl-CoA [mitochondria]. (No1), encoded by HADHA and EHHADH and ECHS1.
- (S)-3-hydroxyoleyleoyl-CoA [mitochondria] + NAD+ [mitochondria] + 1.5288e-07 prot_P40939 [extracellular] + 1.5288e-07 prot_Q16836 [extracellular] + 1.5288e-07 prot_Q99714 [extracellular] → 3-oxooleoyl-CoA [mitochondria] + H+ [mitochondria] + NADH [mitochondria]. (No1), encoded by HSD17B10 and HADHA and HADH.
- 3-oxooleoyl-CoA [mitochondria] + CoA [mitochondria] + 1.8769e-05 prot_P40939 [extracellular] + 1.8769e-05 prot_P42765 [extracellular] + 1.8769e-05 prot_P55084 [extracellular] → 7-hexadecenoyl-CoA [mitochondria] + acetyl-CoA [mitochondria]. (No1), encoded by HADHA and HADHB and ACAA2.
- 7-hexadecenoyl-CoA + FAD → pmet_HMR_3230 in the mitochondria. (arm), encoded by ACADVL or ACADM or ACAD9.
- 6.825e-06 prot_P49748 [extracellular] + pmet_HMR_3230 [mitochondria] → FADH2 [mitochondria] + trans,cis-hexadeca-2,7-dienoyl-CoA [mitochondria]. (No1), encoded by ACADVL.
- H2O [mitochondria] + trans,cis-hexadeca-2,7-dienoyl-CoA [mitochondria] + 4.9017e-08 prot_P30084 [extracellular] + 4.9017e-08 prot_P40939 [extracellular] + 4.9017e-08 prot_Q08426 [extracellular] → (S)-3-hydroxy-7-hexadecenoyl-CoA [mitochondria]. (No1), encoded by HADHA and EHHADH and ECHS1.
- (S)-3-hydroxy-7-hexadecenoyl-CoA [mitochondria] + NAD+ [mitochondria] + 1.5288e-07 prot_P40939 [extracellular] + 1.5288e-07 prot_Q16836 [extracellular] + 1.5288e-07 prot_Q99714 [extracellular] → 3-oxo-7-hexadecenoyl-CoA [mitochondria] + H+ [mitochondria] + NADH [mitochondria]. (No1), encoded by HSD17B10 and HADHA and HADH.
- 3-oxo-7-hexadecenoyl-CoA [mitochondria] + CoA [mitochondria] + 1.8769e-05 prot_P40939 [extracellular] + 1.8769e-05 prot_P42765 [extracellular] + 1.8769e-05 prot_P55084 [extracellular] → 5-tetradecenoyl-CoA [mitochondria] + acetyl-CoA [mitochondria]. (No1), encoded by HADHA and HADHB and ACAA2.
- 5-tetradecenoyl-CoA + FAD → pmet_HMR_3234 in the mitochondria. (arm), encoded by ACADVL or ACADM or ACAD9.
- 6.825e-06 prot_P49748 [extracellular] + pmet_HMR_3234 [mitochondria] → FADH2 [mitochondria] + trans,cis-myristo-2,5-dienoyl-CoA [mitochondria]. (No1), encoded by ACADVL.
- H2O [mitochondria] + trans,cis-myristo-2,5-dienoyl-CoA [mitochondria] + 4.9017e-08 prot_P30084 [extracellular] + 4.9017e-08 prot_P40939 [extracellular] + 4.9017e-08 prot_Q08426 [extracellular] → cis-(3S)-hydroxytetradec-5-enoyl-CoA [mitochondria]. (No1), encoded by HADHA and EHHADH and ECHS1.
- cis-(3S)-hydroxytetradec-5-enoyl-CoA [mitochondria] + NAD+ [mitochondria] + 1.5288e-07 prot_P40939 [extracellular] + 1.5288e-07 prot_Q16836 [extracellular] + 1.5288e-07 prot_Q99714 [extracellular] → 3-oxomyrist-5-enoyl-CoA [mitochondria] + H+ [mitochondria] + NADH [mitochondria]. (No1), encoded by HSD17B10 and HADHA and HADH.
- 3-oxomyrist-5-enoyl-CoA [mitochondria] + CoA [mitochondria] + 1.8769e-05 prot_P40939 [extracellular] + 1.8769e-05 prot_P42765 [extracellular] + 1.8769e-05 prot_P55084 [extracellular] → (3Z)-dodecenoyl-CoA [mitochondria] + acetyl-CoA [mitochondria]. (No1), encoded by HADHA and HADHB and ACAA2.
- (3Z)-dodecenoyl-CoA → pmet_HMR_3239_REV in the mitochondria. (reversible) (arm), encoded by ECH1 or ECI1 or ECI2.
- 5.6805e-08 prot_Q13011 [extracellular] + pmet_HMR_3239_REV [mitochondria] → (2E)-dodecenoyl-CoA [mitochondria]. (reversible) (No1), encoded by ECH1.
- (2E)-dodecenoyl-CoA → pmet_HMR_3239 in the mitochondria. (arm), encoded by ECH1 or ECI1 or ECI2.
- 5.6805e-08 prot_Q13011 [extracellular] + pmet_HMR_3239 [mitochondria] → (3Z)-dodecenoyl-CoA [mitochondria]. (No1), encoded by ECH1.
- 1.0175e-05 prot_P42126 [extracellular] + pmet_HMR_3239 [mitochondria] → (3Z)-dodecenoyl-CoA [mitochondria]. (No2), encoded by ECI1.
- 1.0175e-05 prot_O75521 [extracellular] + pmet_HMR_3239 [mitochondria] → (3Z)-dodecenoyl-CoA [mitochondria]. (No3), encoded by ECI2.
- 1.0175e-05 prot_P42126 [extracellular] + pmet_HMR_3239_REV [mitochondria] → (2E)-dodecenoyl-CoA [mitochondria]. (reversible) (No2), encoded by ECI1.
- 1.0175e-05 prot_O75521 [extracellular] + pmet_HMR_3239_REV [mitochondria] → (2E)-dodecenoyl-CoA [mitochondria]. (reversible) (No3), encoded by ECI2.
- 1.4468e-05 prot_P11310 [extracellular] + pmet_HMR_3234 [mitochondria] → FADH2 [mitochondria] + trans,cis-myristo-2,5-dienoyl-CoA [mitochondria]. (No2), encoded by ACADM.
- 2.8637e-08 prot_Q9H845 [extracellular] + pmet_HMR_3234 [mitochondria] → FADH2 [mitochondria] + trans,cis-myristo-2,5-dienoyl-CoA [mitochondria]. (No3), encoded by ACAD9.
- 1.4468e-05 prot_P11310 [extracellular] + pmet_HMR_3230 [mitochondria] → FADH2 [mitochondria] + trans,cis-hexadeca-2,7-dienoyl-CoA [mitochondria]. (No2), encoded by ACADM.
- 2.8637e-08 prot_Q9H845 [extracellular] + pmet_HMR_3230 [mitochondria] → FADH2 [mitochondria] + trans,cis-hexadeca-2,7-dienoyl-CoA [mitochondria]. (No3), encoded by ACAD9.
- 1.4468e-05 prot_P11310 [extracellular] + pmet_HMR_3226 [mitochondria] → FADH2 [mitochondria] + trans,cis-octadeca-2,9-dienoyl-CoA [mitochondria]. (No2), encoded by ACADM.
- 2.8637e-08 prot_Q9H845 [extracellular] + pmet_HMR_3226 [mitochondria] → FADH2 [mitochondria] + trans,cis-octadeca-2,9-dienoyl-CoA [mitochondria]. (No3), encoded by ACAD9.
- 1.4468e-05 prot_P11310 [extracellular] + pmet_HMR_3222 [mitochondria] → FADH2 [mitochondria] + trans,cis-2,11-eicosadienoyl-CoA [mitochondria]. (No2), encoded by ACADM.
- 2.8637e-08 prot_Q9H845 [extracellular] + pmet_HMR_3222 [mitochondria] → FADH2 [mitochondria] + trans,cis-2,11-eicosadienoyl-CoA [mitochondria]. (No3), encoded by ACAD9.
- 1.4468e-05 prot_P11310 [extracellular] + pmet_HMR_3218 [mitochondria] → FADH2 [mitochondria] + trans,cis-2,13-docosadienoyl-CoA [mitochondria]. (No2), encoded by ACADM.
- 2.8637e-08 prot_Q9H845 [extracellular] + pmet_HMR_3218 [mitochondria] → FADH2 [mitochondria] + trans,cis-2,13-docosadienoyl-CoA [mitochondria]. (No3), encoded by ACAD9.

Subsystem: Beta oxidation of unsaturated fatty acids (n-9) (mitochondrial)